AGORA2 Staphylococcus aureus subsp aureus CIG2018: genome-scale metabolic model of Staphylococcus aureus subsp aureus CIG2018 (version 2.01)
AGORA2 reconstructs the metabolism of human-associated microbes: drafts from KBase/ModelSEED refined with the DEMETER pipeline (Heinken et al. 2023, PMID 36658342).

The model has 1411 reactions, 1174 metabolites and 835 genes. Metabolites by compartment: cytosol 1007, extracellular space 167.

Subsystems (reactions, genes):
- Transport, extracellular: 191, 149
- Exchange/demand reaction: 184, 109
- Glycerophospholipid metabolism: 161, 23
- Fatty acid synthesis: 124, 11
- Cell wall biosynthesis: 74, 32
- Nucleotide interconversion: 67, 31
- Valine, leucine, and isoleucine metabolism: 33, 26
- Glycolysis/gluconeogenesis: 33, 32
- Ubiquinone and other terpenoid-quinone biosynthesis: 24, 11
- Arginine and proline metabolism: 24, 26
- Folate metabolism: 24, 18
- Pyrimidine synthesis: 23, 14
- Pyruvate metabolism: 22, 26
- Glycine, serine, alanine, and threonine metabolism: 22, 23
- Citric acid cycle: 21, 21
- Pentose phosphate pathway: 21, 19
- Methionine and cysteine metabolism: 19, 21
- Peptide metabolism: 18, 3
- Histidine metabolism: 17, 16
- Reactions with no subsystem: 15, 21
- Vitamin B2 metabolism: 14, 14
- Aminosugar metabolism: 13, 16
- Vitamin B12 metabolism: 11, 3
- CoA synthesis: 11, 11
- Purine synthesis: 11, 11
- Phenylalanine metabolism: 11, 12
- Purine catabolism: 10, 10
- Heme synthesis: 10, 10
- Pyrimidine catabolism: 10, 5
- NAD metabolism: 10, 9
- Galactose metabolism: 9, 6
- Tryptophan metabolism: 9, 14
- Fatty acid oxidation: 9, 8
- Thiamine metabolism: 9, 9
- Lysine metabolism: 8, 11
- Alanine and aspartate metabolism: 8, 9
- Drug metabolism: 7, 4
- Glutamate metabolism: 7, 8
- Terpenoid backbone biosynthesis: 7, 5
- Glyoxylate and dicarboxylate metabolism: 7, 9
- Glutathione metabolism: 6, 4
- Urea cycle: 6, 7
- Cholesterol metabolism: 6, 5
- Fructose and mannose metabolism: 6, 6
- Propanoate metabolism: 5, 7
- Butanoate metabolism: 5, 5
- Biotin metabolism: 5, 6
- Squalene and cholesterol synthesis: 5, 5
- Starch and sucrose metabolism: 5, 3
- Unassigned: 5, 4
- Beta-alanine metabolism: 4, 3
- Nucleotide salvage pathway: 4, 4
- Vitamin B6 metabolism: 3, 4
- Pentose and glucuronate interconversions: 3, 3
- Tetrahydrobiopterin metabolism: 3, 2
- Naphthalene degradation: 3, 1
- Inositol phosphate metabolism: 3, 1
- Tyrosine metabolism: 3, 5
- ROS detoxification: 3, 8
- Polycyclic aromatic hydrocarbon degradation: 2, 1
- Aminobenzoate degradation: 2, 2
- Methane metabolism: 2, 2
- Oxidative phosphorylation: 2, 5
- tRNA Charging: 2, 2
- Nitrogen metabolism: 2, 1
- Sulfur metabolism: 2, 4
- Benzoate degradation: 1, 1
- Miscellaneous: 1, 0
- Selenoamino acid metabolism: 1, 1
- Biosynthesis of siderophore group nonribosomal peptides: 1, 1
- Lipoate metabolism: 1, 2
- Others: 1, 1